Cardiolipin Biosynthesis CL(12:0/18:1(9Z)/20:1(11Z)/20:1(13Z)) (SMP0007168, PW008026)

Organism: Saccharomyces cerevisiae
Category: Metabolite Pathway / Metabolic

Summary
The biosynthesis of cardiolipin (CL) begins in the endoplasmic reticulum. Glycerone phosphate interacts with an NADPH resulting in the release of NADP and glycerol 3-phosphate. Glycerol 3-phosphate reacts with glycerol-3-phosphate O-acyltransferase resulting in the release of 1-acyl-sn-glycerol 3-phosphate (lysophosphatidic acid or LysoPA). The resulting compound reacts with an acyl-CoA via lysophosphatidate acyltransferase, resulting in the release of a phosphatidic acid (PA or 1,2-diacyl-sn-glycerol 3-phosphate). Phosphatidic acid is transported to the mitochondrial outer membrane. Once in, it gets transported into the mitochondrial inner membrane. The phosphatidic acid reacts with cytidine triphosphate through a phosphatidate cytidyltransferase resulting in the release of a CDP-diacylglycerol (CDP-DG). The resulting compound reacts with a glycerol 3-phosphate through a CDP-diacylglycerol-glycerol-3-phosphate 3-phosphatidyltransferase resulting in the release of cytidine monophosphate and phosphatidylglycerophosphate (PGP). PGP reacts with phosphatidylglycerophosphatase GEP4 resulting in the release of phosphatidylglycerol (PG). PG reacts with a CDP-DG through a cardiolipin synthase resulting in the release of CL and cytidine monophosphate. Cardiolipin remodelling begins with the removal of an acyl chain to form 1-monolysocardiolipin (1-MLCL) via the lipase Cld1p. This is followed by the enzyme Taz1p transferring an acyl chain from a phospholipid (e.g. phosphatidylcholine) to reform cardiolipin.

Steps
1. Hydrogen Ion + Glycerone phosphate + NADPH => NADP + Glycerol 3-phosphate
2. (2E)-Hexadecenoyl-CoA + Glycerol 3-phosphate => Coenzyme A + 1-palmitoylglycerol 3-phosphate; enzyme: Glycerol-3-phosphate O-acyltransferase (GPT2, SCT1)
3. Palmityl-CoA + 1-palmitoylglycerol 3-phosphate => Coenzyme A + PA(12:0/18:1(9Z)); enzyme: oleoyl-CoA: lysophosphatidate acyltransferase (LOA1, ALE1, TGL4, SLC1, TGL5)
4. Transport: PA(12:0/18:1(9Z)) [Endoplasmic Reticulum] => PA(12:0/18:1(9Z)) [Mitochondrial Outer Membrane]; transporter: ERMES COMPLEX (MMM1, MDM12, MDM10, MDM34)
5. Transport: PA(12:0/18:1(9Z)) [Mitochondrial Outer Membrane] => PA(12:0/18:1(9Z)) [Inner Membrane]; transporter: Ups1/Mdm35p heterodimer (UPS1, MDM35)
6. PA(12:0/18:1(9Z)) + Cytidine triphosphate + Hydrogen Ion => CDP-DG(12:0/18:1(9Z)) + Pyrophosphate; enzyme: Phosphatidate cytidylyltransferase (CDS1, TAM41); EC 2.7.7.41
7. CDP-DG(12:0/18:1(9Z)) + Glycerol 3-phosphate => Cytidine monophosphate + Hydrogen Ion + PGP(12:0/18:1(9Z)); enzyme: CDP-diacylglycerol--glycerol-3-phosphate 3-phosphatidyltransferase (PGS1); EC 2.7.8.5
8. Water + PGP(12:0/18:1(9Z)) => Phosphate + PG(12:0/18:1(9Z)); enzyme: Phosphatidylglycerophosphatase GEP4, mitochondrial (GEP4); EC 3.1.3.27
9. CDP-DG(20:1(11Z)/20:1(13Z)) + PG(12:0/18:1(9Z)) => Cytidine monophosphate + Hydrogen Ion + CL(12:0/18:1(9Z)/20:1(11Z)/20:1(13Z)); enzyme: Cardiolipin synthase (CMP-forming) (CRD1); EC 2.7.8.41
10. CL(12:0/18:1(9Z)/20:1(11Z)/20:1(13Z)) => CL(12:0/18:1(9Z)/20:1(11Z)/20:1(13Z)) (the change is not specified)
11. CL(12:0/18:1(9Z)/20:1(11Z)/20:1(13Z)) => 1-MLCL(0:0/16:0/16:0/16:0); enzyme: lipase Cldp1 (CENPK1137D_3078)
12. 1-MLCL(0:0/16:0/16:0/16:0) => 2-MLCL(16:0/16:0/16:0/0:0)
13. 2-MLCL(16:0/16:0/16:0/0:0) => 2-MLCL(16:0/16:0/16:0/0:0) (the change is not specified)
14. 2-MLCL(16:0/16:0/16:0/0:0) => CL(12:0/18:1(9Z)/20:1(11Z)/20:1(13Z)); enzyme: transacylase Taz1p (CENPK1137D_1833)

Proteins
Glycerol-3-phosphate O-acyltransferase 2 (GPT2, P36148); Glycerol-3-phosphate O-acyltransferase 1 (SCT1, P32784); acyl-CoA:lyso-phospholipid acyltransferase (ALE1, Q08548); Probable 1-acyl-sn-glycerol-3-phosphate acyltransferase (SLC1, P33333); Lipase 4 (TGL4, P36165); Lysophosphatidic acid:oleoyl-CoA acyltransferase 1 (LOA1, Q06508); Lipase 5 (TGL5, Q12043); CDP-diacylglycerol--glycerol-3-phosphate 3-phosphatidyltransferase (PGS1, P25578); Phosphatidate cytidylyltransferase, mitochondrial (TAM41, P53230); Phosphatidylglycerophosphatase GEP4, mitochondrial (GEP4, P38812); Protein UPS1, mitochondrial (UPS1, Q05776); Mitochondrial distribution and morphology protein 34 (MDM34, P53083); Phosphatidate cytidylyltransferase (CDS1, P38221); Mitochondrial distribution and morphology protein 35 (MDM35, O60200); Maintenance of mitochondrial morphology protein 1 (MMM1, P41800); Mitochondrial distribution and morphology protein 10 (MDM10, P18409); Mitochondrial distribution and morphology protein 12 (MDM12, Q92328); Cardiolipin synthase (CMP-forming) (CRD1, Q07560); lipase Cldp1 (CENPK1137D_3078, N1P9W4); transacylase Taz1p (CENPK1137D_1833, N1NWI7)

Metabolites
(2E)-Hexadecenoyl-CoA; 1-MLCL(0:0/16:0/16:0/16:0); 1-palmitoylglycerol 3-phosphate; 2-MLCL(16:0/16:0/16:0/0:0); CDP-DG(12:0/18:1(9Z)); CDP-DG(20:1(11Z)/20:1(13Z)); CL(12:0/18:1(9Z)/20:1(11Z)/20:1(13Z)); Coenzyme A; Cytidine monophosphate; Cytidine triphosphate; Glycerol 3-phosphate; Glycerone phosphate; Hydrogen Ion; NADP; NADPH; PA(12:0/18:1(9Z)); PG(12:0/18:1(9Z)); PGP(12:0/18:1(9Z)); Palmityl-CoA; Phosphate; Pyrophosphate; Water

References
PMID 8196651, PMID 7961476, PMID 15210723, PMID 7476212, PMID 8789261, PMID 9169874, PMID 11544256, PMID 8196765, PMID 24374639, PMID 7608137, PMID 1332308, PMID 8972579, PMID 8203164